Ubiquinone and other terpenoid-quinone biosynthesis in Simkania negevensis (strain ATCC VR-1471 / Z)
Subsystem of Path2Models BMID000000141957, a genome-scale metabolic model of Simkania negevensis (strain ATCC VR-1471 / Z). It holds 14 reactions and 17 genes.
The model assigns no subsystems; reactions are grouped by the KEGG pathway of their KEGG reaction, so a group may be only a fragment of its pathway. Arrows are two-way because the pipeline did not curate directions.

1. 4-(2-carboxyphenyl)-4-oxobutanoyl-CoA dehydratase (cyclizing) (MNXR32993_i), EC 4.1.3.36
   H2O + 1,4-dihydroxy-2-naphthoyl-CoA(4-) <-> H(+) + 4-(2'-carboxyphenyl)-4-oxobutyryl-CoA  (intracellular)
   Genes: SNE_A14250 or MetaCyc_GHY3_1453_MONOMER
   KEGG R07263

2. O-Succinylbenzoate:CoA ligase (AMP-forming) (MNXR33936_i), EC 6.2.1.26
   diphosphate(3-) + AMP + 4-(2'-carboxyphenyl)-4-oxobutyryl-CoA <-> CoA + 2-succinatobenzoate + ATP  (intracellular)
   Genes: SNE_A14280 or MetaCyc_GHY3_1456_MONOMER
   KEGG R04030

3. (1R,6R)-6-hydroxy-2-succinylcyclohexa-2,4-diene-1-carboxylate hydrolyase (2-succinylbenzoate-forming) (MNXR4945_i), EC 4.2.1.113
   2-succinatobenzoate + H2O <-> (1R,6R)-2-(3-carboxylatopropanoyl)-6-hydroxycyclohexa-2,4-diene-1-carboxylate  (intracellular)
   Genes: SNE_A14270 or MetaCyc_GHY3_1455_MONOMER
   KEGG R04031

4. 2-succinyl-6-hydroxy-2,4-cyclohexadiene-1-carboxylate synthase (MNXR57288_i), EC 4.2.99.20
   (1R,6R)-2-(3-carboxylatopropanoyl)-6-hydroxycyclohexa-2,4-diene-1-carboxylate + pyruvate <-> 2-succinyl-5-enolpyruvyl-6-hydroxy-3-cyclohexene-1-carboxylate  (intracellular)
   Genes: SNE_A14240 or MetaCyc_GHY3_1449_MONOMER
   KEGG R08166

5. 2-succinyl-5-enolpyruvyl-6-hydroxy-3-cyclohexene-1-carboxylate synthase (MNXR57284_i), EC 2.2.1.9
   H(+) + 2-oxoglutarate + isochorismate(2-) <-> CO(2) + 2-succinyl-5-enolpyruvyl-6-hydroxy-3-cyclohexene-1-carboxylate  (intracellular)
   Genes: SNE_A14210 or MetaCyc_GHY3_1449_MONOMER
   KEGG R08165

6. all-trans-polyprenyl diphosphate:1,4-dihydroxy-2-naphthoate polyprenyltransferase (MNXR59899_i), EC 2.5.1.74
   1,4-dihydroxy-2-naphthoate + all-trans-Octaprenyl diphosphate <-> diphosphate(3-) + CO(2) + 2-Demethylmenaquinone  (intracellular)
   Genes: SNE_A14260
   KEGG R05617

7. S-adenosyl-L-methione:demethylmenaquinone methyltransferase (MNXR59755_i), EC 2.1.1.163
   H(+) + S-adenosyl-L-homocysteine + Menaquinone <-> S-adenosyl-L-methionine + 2-Demethylmenaquinone  (intracellular)
   Genes: SNE_A14190
   KEGG R04993

8. R06859 (MNXR60302_i), EC 2.1.1.163
   H(+) + Phylloquinone + S-adenosyl-L-homocysteine <-> S-adenosyl-L-methionine + demethylphylloquinone  (intracellular)
   Genes: SNE_A14190
   KEGG R06859

9. R06858 (MNXR60301_i), EC 2.5.1.-
   1,4-dihydroxy-2-naphthoate + Phytyl diphosphate <-> diphosphate(3-) + CO(2) + demethylphylloquinone  (intracellular)
   Genes: SNE_A14260
   KEGG R06858

10. R08774 (MNXR60917_i), EC 2.1.1.201
   S-adenosyl-L-homocysteine + 2-Polyprenyl-3-methyl-6-methoxy-1,4-benzoquinone <-> S-adenosyl-L-methionine + 2-Polyprenyl-6-methoxy-1,4-benzoquinone  (intracellular)
   Genes: SNE_A14190
   KEGG R08774

11. methyltransferase (MNXR56039_i), EC 2.1.1.163, 2.1.1.201
   H(+) + S-adenosyl-L-homocysteine + 2-Octaprenyl-3-methyl-6-methoxy-1,4-benzoquinone <-> S-adenosyl-L-methionine + 6-methoxy-2-octaprenyl-1,4-benzoquinone  (intracellular)
   Genes: SNE_A14190
   KEGG R04990

12. chorismate hydroxymutase (MNXR3070_i), EC 5.4.4.2, 5.4.99.6
   chorismate(2-) <-> isochorismate(2-)  (intracellular)
   Genes: SNE_A14200 or MetaCyc_GHY3_1448_MONOMER
   KEGG R01717

13. 1,4-dihydroxy-2-naphthoyl-CoA hydrolase (MNXR9109_i), EC 3.1.2.28
   H2O + 1,4-dihydroxy-2-naphthoyl-CoA(4-) <-> H(+) + CoA + 1,4-dihydroxy-2-naphthoate  (intracellular)
   Genes: SNE_A14310 or MetaCyc_GHY3_1459_MONOMER
   KEGG R07262

14. L-tyrosine:2-oxoglutarate aminotransferase (MNXR32524_i), EC 2.6.1.1, 2.6.1.5, 2.6.1.57, 2.6.1.9
   2-oxoglutarate + L-tyrosine zwitterion <-> 3-(4-hydroxyphenyl)pyruvate + L-glutamate  (intracellular)
   Genes: SNE_A00840 or MetaCyc_GHY3_86_MONOMER
   KEGG R00734

Genes: SNE_A14240, MetaCyc_GHY3_1449_MONOMER, SNE_A14250, MetaCyc_GHY3_1453_MONOMER, SNE_A14280, MetaCyc_GHY3_1456_MONOMER, SNE_A14270, MetaCyc_GHY3_1455_MONOMER, SNE_A14210, SNE_A14200, MetaCyc_GHY3_1448_MONOMER, SNE_A14310, MetaCyc_GHY3_1459_MONOMER, SNE_A14190, SNE_A14260, SNE_A00840, MetaCyc_GHY3_86_MONOMER